# Sulfoquinovose metabolism - Salmonella enterica subsp. enterica serovar Javiana
KEGG pathway senj00566
Organism: Salmonella enterica subsp. enterica serovar Javiana (Prokaryotes > Bacteria > Enterobacteria > Salmonella)
Genes are placed on KEGG's reference pathway by orthology. The organism may not use every step.

Sulfoquinovose degradation, sulfoglycolytic Embden-Meyerhof pathway, beta-sulfoquinovose => (S)-DHPS (module M01049, partly present):
Step 1: 6-Sulfo-beta-D-quinovose <=> 6-Deoxy-6-sulfo-D-fructose (R10765, EC 5.3.1.31). Catalysed by sulfoquinovose isomerase: CFSAN001992_13610.
Step 2: 6-Deoxy-6-sulfo-D-fructose => 6-Deoxy-6-sulfo-D-fructose 1-phosphate. Reaction R10970. No gene is listed for this step.
Step 3: 6-Deoxy-6-sulfo-D-fructose 1-phosphate => (2S)-3-Sulfolactaldehyde. 6-Deoxy-6-sulfo-D-fructose 1-phosphate <=> Glycerone phosphate + (2S)-3-Sulfolactaldehyde (R10760, EC 4.1.2.57). Catalysed by sulfofructosephosphate aldolase: CFSAN001992_13605.
Step 4: (2S)-3-Sulfolactaldehyde => (2S)-2,3-Dihydroxypropane-1-sulfonate. (2S)-2,3-Dihydroxypropane-1-sulfonate + NAD+ <=> (2S)-3-Sulfolactaldehyde + NADH + H+ (R10719, EC 1.1.1.373). Catalysed by 4-hydroxybutyrate dehydrogenase / sulfolactaldehyde 3-reductase: CFSAN001992_13600.

Further reactions:
  (2R)-3-Sulfolactate <=> 3-Sulfopyruvate. (2R)-3-Sulfolactate + NAD+ <=> 3-Sulfopyruvate + NADH + H+ (R07136, EC 1.1.1.37). Catalysed by malate dehydrogenase: CFSAN001992_16755.

Other genes on the map:
  CFSAN001992_13620: alpha-glucosidase [K15922; EC 3.2.1.199]
  CFSAN001992_13615: aldose-1-epimerase [K28636; EC 5.1.3.43]
